One subsystem of AGORA2 Campylobacter jejuni subsp jejuni 1997 7, a genome-scale metabolic model of Campylobacter jejuni subsp jejuni 1997 7, version 2.01: 4 reactions and 4 genes.

1. 1-beta-Aspartyl-N-acetyl-D-glucosaminylamine L-asparaginohydrolase
   N4-(Acetyl-Beta-D-Glucosaminyl)Asparagine + H2O ⇌ N-acetyl-D-glucosamine + L-asparagine  (cytosol)
   Genes: WP_002894898.1

2. CMP-N-acetylneuraminate:alpha-N-acetylneuraminyl-2,3-beta-D-galactoside alpha-2,8-N-acetylneuraminyltransferase
   CMP-N-acetyl-beta-neuraminate(2-) + alpha-N-acetylneuraminosyl-(2->3)-beta-D-galactosyl-(1->4)-beta-D-glucosylceramide(1-) ⇌ CMP + GD3 + H+  (cytosol)
   Genes: CJE21_RS02075

3. CMP-N-acetylneuraminate:alpha-N-acetylneuraminyl-2,3-beta-D-galactoside alpha-2,8-N-acetylneuraminyltransferase
   alpha-N-Acetylneuraminyl-2,3-beta-D-galactosyl-R + CMP-N-acetyl-beta-neuraminate(2-) ⇌ alpha-N-Acetylneuraminyl-2,8-alpha-N-acetylneuraminyl-2,3-beta-D- galactosyl-R + CMP + H+  (cytosol)
   Genes: CJE21_RS02075

4. UDP-alpha-D-galactose:D-galactosyl-(1->4)-beta-D-glucosyl-R 3-beta-galactosyltransferase
   D-Galactosyl-1,4-beta-D-glucosyl-R + UDP-D-galactose(2-) ⇌ D-Galactosyl-1,3-beta-D-galactosyl-1,4-beta-D-glucosyl-R + H+ + UDP  (cytosol)
   Genes: CJE21_RS01540 or WP_002868738.1

Subsystem: N-glycan degradation